One subsystem of AGORA2 Klebsiella pneumoniae PR04, a genome-scale metabolic model of Klebsiella pneumoniae PR04, version 2.01: 6 reactions and 11 genes.
Reactions are grouped by the subsystem they have in other AGORA2 strains.

1. GTP:alpha-D-glucose-1-phosphate guanylyltransferase
   D-Glucose 1-phosphate + GTP + proton → GDP-glucose + Diphosphate  (cytoplasm)
   Genes: WP_038807517.1 or G421_RS02415

2. CDP-3,6-dideoxy-D-glucose 2-epimerase
   CDP-3,6-dideoxy-D-glucose ⇌ CDP-3,6-dideoxy-D-mannose  (cytoplasm)
   Genes: G421_RS20080

3. ADP:glucose-1-phosphate adenylyltransferase
   ADP + D-Glucose 1-phosphate + proton ⇌ ADP alpha-D-glucoside(2-) + hydrogenphosphate  (cytoplasm)
   Genes: WP_004181094.1

4. Glucose-1-Phosphate Thymidylyltransferase, EC 2.7.7.24
   dTTP + D-Glucose 1-phosphate + proton → dTDP-glucose(2-) + Diphosphate  (cytoplasm)
   Genes: WP_002883307.1 or G421_RS20095
   MetaNetX MNXR69063

5. DTDPglucose 4, 6-Dehydratase, EC 4.2.1.46
   dTDP-glucose(2-) → dTDP-4-dehydro-6-deoxy-alpha-D-glucose(2-) + Water  (cytoplasm)
   Genes: G421_RS06540 or WP_004181645.1 or G421_RS20090
   MetaNetX MNXR5009

6. ATP:D-ribose-5-phosphate 1-phosphotransferase
   ATP + alpha-D-Ribose 5-phosphate ⇌ ADP + proton + D-Ribose 1,5-bisphosphate  (cytoplasm)
   Genes: WP_002910100.1 or G421_RS19205

Genes: WP_038807517.1, G421_RS02415, G421_RS20080, WP_004181094.1, WP_002883307.1, G421_RS20095, WP_002910100.1, G421_RS19205, G421_RS06540, WP_004181645.1, G421_RS20090

Subsystem: Nucleotide sugar metabolism